One subsystem of AGORA2 Eubacterium cellulosolvens LD2006, a genome-scale metabolic model of Eubacterium cellulosolvens LD2006, version 2.01: 3 reactions and 5 genes.

1. prephenate dehydrogenase, EC 1.3.1.12
   NAD+ + Prephenate => 3-(4-hydroxyphenyl)pyruvate + CO2 + NADH  (cytosol)
   Genes: T358_RS0113375

2. Tyrosine Transaminase, EC 2.6.1.1, 2.6.1.5, 2.6.1.57, 2.6.1.9
   2-Oxoglutarate + L-tyrosine <=> 3-(4-hydroxyphenyl)pyruvate + L-glutamate  (cytosol)
   Genes: (T358_RS0101620 or T358_RS0107830 or T358_RS0112925) or T358_RS0101620 or (unknown gene and T358_RS0107800)

3. PrephenateNADP+ oxidoreductase(decarboxylating), EC 1.3.1.13
   NADP+ + Prephenate => 3-(4-hydroxyphenyl)pyruvate + CO2 + NADPH  (cytosol)
   Genes: T358_RS0113375

Subsystem: Tyrosine metabolism